Nucleotide interconversion in Bacillus subtilis str. 168
Subsystem of AGORA 1.03 Bacillus subtilis str. 168, a genome-scale metabolic model of Bacillus subtilis str. 168. It holds 68 reactions and 46 genes.

1. 2,3-Cyclic UMP 3-nucleotidohydrolase (23PDE2)
   2,3-cyclic UMP(1-) + H2O => 3-UMP(2-) + H+  (cytosol)
   Genes: g.423.peg.4294

2. 2,3-Cyclic CMP 3-nucleotidohydrolase (23PDE4)
   2,3-Cyclic CMP + H2O => 3-cmp + H+  (cytosol)
   Genes: g.423.peg.4294

3. 2,3-Cyclic AMP 3-nucleotidohydrolase (23PDE7)
   2,3-Cyclic AMP + H2O => 3-AMP(2-) + H+  (cytosol)
   Genes: g.423.peg.4294

4. 2,3-Cyclic GMP 3-nucleotidohydrolase (23PDE9)
   2,3-Cyclic GMP + H2O => 3-GMP + H+  (cytosol)
   Genes: g.423.peg.4294

5. Adenylate Kinase (ADK1), EC 2.7.4.3
   AMP + ATP <=> 2 ADP  (cytosol)
   Genes: 224308.1.peg.137

6. Adentylate Kinase (GTP) (ADK3), EC 2.7.4.10, 2.7.4.4
   AMP + GTP <=> ADP + GDP  (cytosol)
   Genes: 224308.1.peg.137

7. Adenylate Cyclase (ADNCYC), EC 4.6.1.1
   ATP => 3,5-cyclic AMP(1-) + Diphosphate  (cytosol)
   Genes: g.423.peg.84 or g.423.peg.84

8. ADPribose Diphosphatase (ADPRDP), EC 3.6.1.13
   ADPribose + H2O => AMP + 2 H+ + alpha-D-Ribose 5-phosphate  (cytosol)
   Genes: g.423.peg.1720

9. Adenylyl-Selenate Kinase (ADSELK), EC 2.7.1.25
   Adenylylselenate + ATP => 3-Phosphoadenylylselenate + ADP + H+  (cytosol)
   Genes: 224308.1.peg.1091 or 224308.1.peg.1562

10. Adenylyl-Sulfate Kinase (ADSK), EC 2.7.1.25
   5-adenylyl sulfate(2-) + ATP => ADP + H+ + Phosphoadenosine phosphosulfate  (cytosol)
   Genes: 224308.1.peg.1091 or 224308.1.peg.1562

11. 3, 5-Bisphosphate Nucleotidase (BPNT), EC 3.1.3.7, 3.1.3.97
   H2O + adenosine 3,5-bismonophosphate(4-) => AMP + phosphate  (cytosol)
   Genes: unknown gene

12. ATPcytidine 5-Phosphotransferase (CYTDK1), EC 2.7.1.213, 2.7.1.48
   ATP + Cytidine => ADP + CMP + H+  (cytosol)
   Genes: g.423.peg.2364

13. cytidine kinase (GTP) (CYTDK2), EC 2.7.1.213, 2.7.1.48
   Cytidine + GTP => CMP + GDP + H+  (cytosol)
   Genes: g.423.peg.2364

14. Cytidylate Kinase (CMP) (CYTK1), EC 2.7.4.14, 2.7.4.25
   ATP + CMP <=> ADP + CDP  (cytosol)
   Genes: g.423.peg.1832

15. adenylate kinase (CTP) (ADK5)
   AMP + CTP <=> ADP + CDP  (cytosol)
   Genes: 224308.1.peg.137

16. Nucleoside-Diphosphate Kinase (ATP:CDP) (NDPK3), EC 2.7.4.6
   ATP + CDP <=> ADP + CTP  (cytosol)
   Genes: g.423.peg.1215

17. Ribonucleoside-Diphosphate Reductase (CDP) (RNDR3), EC 1.17.4.1
   CDP + Reduced thioredoxin => dCDP + H2O + Oxidized thioredoxin  (cytosol)
   Genes: (g.423.peg.658 or g.423.peg.1437) and (g.423.peg.1304 or g.423.peg.1376 or g.423.peg.403) and (g.423.peg.1259 or g.423.peg.16 or g.423.peg.1664)

18. adenylate kinase (dCTP) (ADK8)
   AMP + dCTP <=> ADP + dCDP  (cytosol)
   Genes: 224308.1.peg.137

19. Cytidylate Kinase (dCMP) (CYTK2), EC 2.7.4.13, 2.7.4.14, 2.7.4.25
   ATP + dCMP <=> ADP + dCDP  (cytosol)
   Genes: g.423.peg.1832

20. Nucleoside-Diphosphate Kinase (ATP:dCDP) (NDPK7), EC 2.7.4.6
   ATP + dCDP <=> ADP + dCTP  (cytosol)
   Genes: g.423.peg.1215

21. Deoxyuridine Kinase (ATP:Deoxyuridine) (DURIK1), EC 2.7.1.145, 2.7.1.21
   ATP + Deoxyuridine => ADP + dUMP + H+  (cytosol)
   Genes: g.423.peg.3944

22. Thymidylate Synthase (TMDS), EC 2.1.1.45
   dUMP + 5,10-Methylenetetrahydrofolate => 7,8-Dihydrofolate + dTMP  (cytosol)
   Genes: g.423.peg.1766 or g.423.peg.930

23. DTMP Kinase (DTMPK), EC 2.7.4.12, 2.7.4.13, 2.7.4.9
   ATP + dTMP => ADP + dTDP  (cytosol)
   Genes: g.423.peg.2168

24. adenylate kinase (dTTP) (ADK10)
   AMP + dTTP <=> ADP + dTDP  (cytosol)
   Genes: 224308.1.peg.137

25. Nucleoside-Diphosphate Kinase (ATP:dTDP) (NDPK4), EC 2.7.4.6
   ATP + dTDP <=> ADP + dTTP  (cytosol)
   Genes: g.423.peg.1215

26. ATP:dUMP Phosphotransferase (URIDK3)
   ATP + dUMP <=> ADP + dUDP  (cytosol)
   Genes: g.423.peg.175

27. adenylate kinase (dUTP) (ADK11)
   AMP + dUTP <=> ADP + dUDP  (cytosol)
   Genes: 224308.1.peg.137

28. Nucleoside-Diphosphate Kinase (ATP:dUDP) (NDPK6), EC 2.7.4.6
   ATP + dUDP <=> ADP + dUTP  (cytosol)
   Genes: g.423.peg.1215

29. Deoxyuridine Phosphorylase (DURIPP), EC 2.4.2.1, 2.4.2.2, 2.4.2.3
   Deoxyuridine + phosphate <=> 2-Deoxy-D-ribose 1-phosphate + uracil  (cytosol)
   Genes: (g.423.peg.938 or g.423.peg.1789 or g.423.peg.1192) or g.423.peg.3123

30. Nucleoside-Diphosphate Kinase (ATP:GDP) (NDPK1), EC 2.7.4.6
   ATP + GDP <=> ADP + GTP  (cytosol)
   Genes: g.423.peg.1215

31. Nucleoside-Diphosphate Kinase (ATP:UDP) (NDPK2), EC 2.7.4.6
   ATP + UDP <=> ADP + UTP  (cytosol)
   Genes: 224308.1.peg.2277

32. CTP Synthase (NH3) (CTPS1), EC 6.3.4.2
   ATP + Ammonium + UTP => ADP + CTP + 2 H+ + phosphate  (cytosol)
   Genes: g.423.peg.3827 or g.423.peg.2972

33. UTPcytidine 5-phosphotransferase (CYTDK4)
   Cytidine + UTP => CMP + H+ + UDP  (cytosol)
   Genes: g.423.peg.2364

34. Uridine triphosphate:AMP phosphotransferase (UTPATPT)
   AMP + UTP <=> ADP + UDP  (cytosol)
   Genes: 224308.1.peg.137

35. 5-Nucleotidase (AMP) (NTD7), EC 3.1.3.5
   AMP + H2O => Adenosine + phosphate  (cytosol)
   Genes: g.423.peg.4061 or g.423.peg.4294

36. Adenosine Kinase (ADNK1), EC 2.7.1.20, 2.7.1.74
   Adenosine + ATP => ADP + AMP + H+  (cytosol)
   Genes: g.423.peg.2154

37. Purine-Nucleoside Phosphorylase (Adenosine) (PUNP1), EC 2.4.2.1
   Adenosine + phosphate <=> Adenine + alpha-D-Ribose 1-phosphate  (cytosol)
   Genes: g.423.peg.1789 or g.423.peg.1192 or g.423.peg.938

38. adenine deaminase (ADD), EC 3.5.4.2
   Adenine + H2O + H+ => Hypoxanthine + Ammonium  (cytosol)
   Genes: g.423.peg.3418 or g.423.peg.163

39. hypoxanthine dehydrogenase (HXAND), EC 1.17.1.4
   H2O + Hypoxanthine + NAD+ => H+ + NADH + Xanthine  (cytosol)
   Genes: g.423.peg.2974 or g.423.peg.2871 or g.423.peg.2138

40. Purine-Nucleoside Phosphorylase (Xanthosine) (PUNP7), EC 2.4.2.-, 2.4.2.1
   phosphate + xanthosine <=> alpha-D-Ribose 1-phosphate + Xanthine  (cytosol)
   Genes: g.423.peg.938 or g.423.peg.1789 or g.423.peg.1192

41. Ribonucleoside-Diphosphate Reductase (ADP) (RNDR1), EC 1.17.4.1
   ADP + Reduced thioredoxin => dADP + H2O + Oxidized thioredoxin  (cytosol)
   Genes: (g.423.peg.1664 or g.423.peg.16 or g.423.peg.1259) and (g.423.peg.658 or g.423.peg.1437) and (g.423.peg.1304 or g.423.peg.1376 or g.423.peg.403)

42. adenylate kinase (dATP) (ADK7)
   AMP + dATP <=> ADP + dADP  (cytosol)
   Genes: 224308.1.peg.137

43. guanylate kinase (GMPdATP) (GK2), EC 2.7.4.8
   dATP + GMP <=> dADP + GDP  (cytosol)
   Genes: g.423.peg.175

44. Nucleoside-Diphosphate Kinase (ATP:dADP) (NDPK8), EC 2.7.4.6
   ATP + dADP <=> ADP + dATP  (cytosol)
   Genes: g.423.peg.1215

45. ATP:AMP Phosphotransferase Ec:2.7.4.11 (r0345)
   ATP + dAMP(2-) <=> ADP + dADP  (cytosol)
   Genes: g.423.peg.451

46. Ribonucleoside-Diphosphate Reductase (GDP) (RNDR2), EC 1.17.4.1
   GDP + Reduced thioredoxin => dGDP + H2O + Oxidized thioredoxin  (cytosol)
   Genes: (g.423.peg.658 or g.423.peg.1437) and (g.423.peg.1376 or g.423.peg.403 or g.423.peg.1304) and (g.423.peg.1664 or g.423.peg.16 or g.423.peg.1259)

47. adenylate kinase (dGTP) (ADK9)
   AMP + dGTP <=> ADP + dGDP  (cytosol)
   Genes: 224308.1.peg.137

48. Deoxyguanylate Kinase (dGMP:ATP) (DGK1), EC 2.7.4.12, 2.7.4.13, 2.7.4.8
   ATP + dGMP <=> ADP + dGDP  (cytosol)
   Genes: g.423.peg.175 or g.423.peg.175

49. Nucleoside-Diphosphate Kinase (ATP:dGDP) (NDPK5), EC 2.7.4.6
   ATP + dGDP <=> ADP + dGTP  (cytosol)
   Genes: g.423.peg.1215

50. Nucleoside triphosphate tripolyhydrolase (NTPTP1), EC 3.1.5.1
   dGTP + H2O => Deoxyguanosine + triphosphate(5-)  (cytosol)
   Genes: g.423.peg.3865

51. ATP:Deoxyguanosine 5-Phosphotransferase (r0456)
   ATP + Deoxyguanosine => ADP + dGMP + H+  (cytosol)
   Genes: (g.423.peg.335 and g.423.peg.303) or g.423.peg.303

52. 5-Nucleotidase (dGMP) (NTD8), EC 3.1.3.5, 3.1.3.89
   dGMP + H2O => Deoxyguanosine + phosphate  (cytosol)
   Genes: g.423.peg.4061 or g.423.peg.4294

53. adenylate kinase (Inorganic triphosphate) (ADK2), EC 2.7.4.3
   AMP + triphosphate(5-) <=> ADP + Diphosphate  (cytosol)
   Genes: g.423.peg.451

54. Ribonucleoside-Diphosphate Reductase (UDP) (RNDR4), EC 1.17.4.1
   Reduced thioredoxin + UDP => dUDP + H2O + Oxidized thioredoxin  (cytosol)
   Genes: (g.423.peg.1664 or g.423.peg.16 or g.423.peg.1259) and (g.423.peg.658 or g.423.peg.1437) and (g.423.peg.1376 or g.423.peg.403 or g.423.peg.1304)

55. Thymidine Kinase (ATP:Thymidine) (TMDK1), EC 2.7.1.145, 2.7.1.21
   ATP + Thymidine => ADP + dTMP + H+  (cytosol)
   Genes: g.423.peg.3944

56. UMP Kinase (UMPK), EC 2.7.4.14, 2.7.4.22, 2.7.4.4
   ATP + UMP <=> ADP + UDP  (cytosol)
   Genes: 224308.1.peg.1654

57. Adenylosuccinate Synthase (ADSS), EC 6.3.4.4
   L-aspartate(1-) + GTP + IMP => N6-(1,2-Dicarboxyethyl)-AMP + GDP + 2 H+ + phosphate  (cytosol)
   Genes: 224308.1.peg.4048

58. ITPcytidine 5-phosphotransferase (CYTDK3)
   Cytidine + ITP(3-) => CMP + H+ + IDP(3-)  (cytosol)
   Genes: g.423.peg.1832

59. Nucleoside-Diphosphate Kinase (ATP:IDP) (NDPK9), EC 2.7.4.6
   ATP + IDP(3-) <=> ADP + ITP(3-)  (cytosol)
   Genes: g.423.peg.1215

60. Deoxyadenosine Kinase (DADNK), EC 2.7.1.145, 2.7.1.74, 2.7.1.76
   ATP + 2-deoxyadenosine => ADP + dAMP(2-) + H+  (cytosol)
   Genes: g.423.peg.303 and g.423.peg.335

61. 5-Nucleotidase (dAMP) (NTD6), EC 3.1.3.5, 3.1.3.89
   dAMP(2-) + H2O => 2-deoxyadenosine + phosphate  (cytosol)
   Genes: g.423.peg.4294 or g.423.peg.4061

62. Guanylate Kinase (GMP:ATP) (GK1), EC 2.7.4.8
   ATP + GMP <=> ADP + GDP  (cytosol)
   Genes: g.423.peg.175 or g.423.peg.175

63. GMP Reductase (GMPR), EC 1.7.1.7
   GMP + 2 H+ + NADPH => IMP + NADP+ + Ammonium  (cytosol)
   Genes: g.423.peg.2164

64. IMP Dehydrogenase (IMPD), EC 1.1.1.205
   H2O + IMP + NAD+ => H+ + NADH + Xanthosine 5-phosphate  (cytosol)
   Genes: 224308.1.peg.9

65. GMP Synthase (GMPS2), EC 6.3.5.2
   ATP + L-glutamine + H2O + Xanthosine 5-phosphate => AMP + L-glutamate(1-) + GMP + 2 H+ + Diphosphate  (cytosol)
   Genes: 224308.1.peg.636

66. 5-Nucleotidase (GMP) (NTD9), EC 3.1.3.5
   GMP + H2O => Guanosine + phosphate  (cytosol)
   Genes: g.423.peg.4061 or g.423.peg.4294

67. Guanosine Aminohydrolase (r1384), EC 3.5.4.15
   Guanosine + H2O + H+ <=> Ammonium + xanthosine  (cytosol)
   Genes: g.423.peg.2103

68. 5-Nucleotidase (XMP) (NTD10), EC 3.1.3.5
   H2O + Xanthosine 5-phosphate => phosphate + xanthosine  (cytosol)
   Genes: g.423.peg.4061 or g.423.peg.4294

Genes: g.423.peg.4294, g.423.peg.3418, g.423.peg.163, 224308.1.peg.137, g.423.peg.451, g.423.peg.84, g.423.peg.2154, g.423.peg.1720, 224308.1.peg.1091, 224308.1.peg.1562, 224308.1.peg.4048, g.423.peg.3827, g.423.peg.2972, g.423.peg.2364, g.423.peg.1832, g.423.peg.303, g.423.peg.335, g.423.peg.175, g.423.peg.2168, g.423.peg.3944, g.423.peg.938, g.423.peg.1789, g.423.peg.1192, g.423.peg.3123, g.423.peg.2164, 224308.1.peg.636, g.423.peg.2974, g.423.peg.2871, g.423.peg.2138, 224308.1.peg.9, g.423.peg.1215, 224308.1.peg.2277, g.423.peg.4061, g.423.peg.3865, g.423.peg.1664, g.423.peg.16, g.423.peg.1259, g.423.peg.658, g.423.peg.1437, g.423.peg.1304, g.423.peg.1376, g.423.peg.403, g.423.peg.1766, g.423.peg.930, 224308.1.peg.1654, g.423.peg.2103